One carbon pool by folate in Lactiplantibacillus plantarum
Subsystem of Lactobacillus plantarum strain 299v (Tjmoutinho/Lactobacillus), a genome-scale metabolic model of Lactiplantibacillus plantarum. It holds 11 reactions and 7 genes.
The model file names no subsystems; reactions are grouped by the subsystem or pathway that their identifiers have in BiGG, VMH, KEGG or MetaCyc, so a group may be only a fragment of its pathway.

1. 5-methyltetrahydrofolate:NADP+ oxidoreductase (rxn00910_c), EC 1.5.1.20
   NADP + 5-Methyltetrahydrofolate <-> NADPH + H+ + 5-10-Methylenetetrahydrofolate  (cytosol)
   Genes: 1590_._349_._peg_._2382

2. 5,10-methylenetetrahydrofolate:NADP+ oxidoreductase (rxn00907_c), EC 1.5.1.5
   NADP + 5-10-Methylenetetrahydrofolate <-> NADPH + 5-10-Methenyltetrahydrofolate  (cytosol)
   Genes: 1590_._349_._peg_._192 and 1590_._349_._peg_._192

3. 5,10-Methenyltetrahydrofolate 5-hydrolase(decyclizing) (rxn01211_c), EC 3.5.4.9
   H2O + 5-10-Methenyltetrahydrofolate <-> H+ + 10-Formyltetrahydrofolate  (cytosol)
   Genes: 1590_._349_._peg_._31 or (1590_._349_._peg_._192 and 1590_._349_._peg_._192)

4. Formate:tetrahydrofolate ligase (ADP-forming) (rxn00690_c), EC 6.3.4.3
   ATP + Formate + Tetrahydrofolate <-> ADP + Phosphate + 10-Formyltetrahydrofolate  (cytosol)
   Genes: 1590_._349_._peg_._31

5. rxn03005 (rxn03005_c), EC 2.1.2.2
   2 H+ + Tetrahydrofolate + N-Formyl-GAR <-> H2O + 5-10-Methenyltetrahydrofolate + GAR  (cytosol)
   Genes: 1590_._349_._peg_._1314

6. S-Aminomethyldihydrolipoylprotein:(6S)-tetrahydrofolate aminomethyltransferase (ammonia-forming) (rxn01652_c), EC 2.1.2.10
   H2O + 5-10-Methenyltetrahydrofolate <-> H+ + 5-Formyltetrahydrofolate  (cytosol)
   Genes: 1590_._349_._peg_._1314

7. 5-Formyltetrahydrofolate:L-glutamate N-formiminotransferase (rxn02283_c), EC 2.1.2.5
   L-Glutamate + 5-Formyltetrahydrofolate <-> H+ + Tetrahydrofolate + N-Formyl-L-glutamate  (cytosol)
   Genes: 1590_._349_._peg_._176

8. 5,6,7,8-Tetrahydrofolate:NADP+ oxidoreductase (rxn00686_c), EC 1.5.1.3
   NADP + Tetrahydrofolate <-> NADPH + H+ + Dihydrofolate  (cytosol)
   Genes: 1590_._349_._peg_._2539

9. Dihydrofolate:NADP+ oxidoreductase (rxn01602_c), EC 1.5.1.3
   NADP + Dihydrofolate <-> NADPH + H+ + Folate  (cytosol)
   Genes: 1590_._349_._peg_._2539

10. 5-Formyltetrahydrofolate cyclo-ligase (ADP-forming) (rxn01653_c), EC 6.3.3.2
   ATP + 5-Formyltetrahydrofolate -> ADP + Phosphate + 5-10-Methenyltetrahydrofolate  (cytosol)
   Genes: 1590_._349_._peg_._219

11. 5-methyltetrahydrofolate:NAD+ oxidoreductase (rxn04954_c), EC 1.5.1.20
   NAD + 5-Methyltetrahydrofolate <-> NADH + H+ + 5-10-Methylenetetrahydrofolate  (cytosol)
   Genes: 1590_._349_._peg_._2382

Genes: 1590_._349_._peg_._2382, 1590_._349_._peg_._192, 1590_._349_._peg_._176, 1590_._349_._peg_._31, 1590_._349_._peg_._219, 1590_._349_._peg_._1314, 1590_._349_._peg_._2539